Steroid biosynthesis in Lactiplantibacillus plantarum
Subsystem of Lactobacillus plantarum strain TMW 1.708 (Tjmoutinho/Lactobacillus), a genome-scale metabolic model of Lactiplantibacillus plantarum. It holds 3 reactions and 1 gene.
The model file names no subsystems; reactions are grouped by the subsystem or pathway that their identifiers have in BiGG, VMH, KEGG or MetaCyc, so a group may be only a fragment of its pathway.

reaction | equation | compartment | EC | gene rule | PMID
rxn07312 | S-Adenosyl-L-methionine + Cycloartenol <=> S-Adenosyl-homocysteine + H+ + 24-Methylenecycloartanol | cytosol | 2.1.1.41 | 1590_._471_._peg_._1556 | -
S-Adenosyl-L-methionine:zymosterol C-methyltransferase | S-Adenosyl-L-methionine + Zymosterol <=> S-Adenosyl-homocysteine + H+ + Fecosterol | cytosol | 2.1.1.41 | 1590_._471_._peg_._1556 | -
(S)-2,3-Epoxysqualene mutase (cyclizing, lanosterol-forming) | Lanosterol => Squalene 2,3-oxide | cytosol | 5.4.99.7 | - | -